Published model iAF692: Cofactor and Prosthetic Group Biosynthesis
Organism: an organism that the file does not name
48 reactions and 48 genes.
The model file names no subsystems; reactions are grouped by the subsystem or pathway that their identifiers have in BiGG, VMH, KEGG or MetaCyc, so a group may be only a fragment of its pathway.

- Adenosyl cobinamide phosphate + GTP + H+ => Adenosine-GDP-cobinamide + Diphosphate in the cytosol. Adenosyl cobinamide phosphate guanyltransferase (EC 2.7.7.62), encoded by Mbar_A3457.
- Adenosyl cobyrinate diamide + 4 ATP + 4 L-Glutamine + 4 H2O => adenosyl-cobyric acid + 4 ADP + 4 L-Glutamate + 4 H+ + 4 Phosphate in the cytosol. adenosylcobyric acid synthase (glutamine-hydrolysing) (EC 6.3.5.10), encoded by Mbar_A3191.
- ATP + Dihydropteroate + L-Glutamate => ADP + 7,8-Dihydrofolate + H+ + Phosphate in the cytosol. dihydrofolate synthase (EC 6.3.2.12, 6.3.2.17), encoded by Mbar_A0890 or Mbar_A2087.
- 7,8-Dihydrofolate + H+ + NADPH <=> NADP+ + 5,6,7,8-Tetrahydrofolate in the cytosol. dihydrofolate reductase (EC 1.5.1.3), no gene assigned.
- ATP + L-Glutamate + tRNA (Glu) => AMP + L-Glutamyl-tRNA(Glu) + Diphosphate in the cytosol. Glutamyl-tRNA synthetase (EC 6.1.1, 6.1.1.17, 6.1.1.24), encoded by Mbar_A1470.
- L-Glutamyl-tRNA(Glu) + H+ + NADPH => L-Glutamate 1-semialdehyde + NADP+ + tRNA (Glu) in the cytosol. glutamyl-tRNA reductase (EC 1.2.1.70), encoded by Mbar_A1462.
- L-Aspartate + H+ => beta-Alanine + CO2 in the cytosol. aspartate 1-decarboxylase (EC 4.1.1.11, 4.1.1.15), encoded by Mbar_A0977 or Mbar_A2744.
- beta-Alanine + ATP + (R)-Pantoate => AMP + H+ + (R)-Pantothenate + Diphosphate in the cytosol. pantothenate synthase (EC 6.3.2.1), encoded by Mbar_A3254.
- ATP + (R)-Pantothenate => D-4'-Phosphopantothenate + ADP + H+ in the cytosol. pantothenate kinase (EC 2.7.1.33), encoded by Mbar_A3255.
- D-4'-Phosphopantothenate + CTP + L-Cysteine => N-((R)-4-Phosphopantothenoyl)-L-cysteine + CMP + H+ + Diphosphate in the cytosol. phosphopantothenate-cysteine ligase (EC 6.3.2.5), encoded by Mbar_A3256.
- N-((R)-4-Phosphopantothenoyl)-L-cysteine + H+ => CO2 + Pantetheine 4'-phosphate in the cytosol. phosphopantothenoylcysteine decarboxylase (EC 4.1.1.36), encoded by Mbar_A3256.
- ATP + H+ + Pantetheine 4'-phosphate => Dephospho-CoA + Diphosphate in the cytosol. pantetheine-phosphate adenylyltransferase (EC 2.7.7.3), encoded by Mbar_A2339.
- ATP + Dephospho-CoA => ADP + CoA + H+ in the cytosol. dephospho-CoA kinase (EC 2.7.1.24), encoded by Mbar_A0975.
- Dethiobiotin + 2 Sulfur <=> Biotin + Hydrogen sulfide in the cytosol. biotin synthase (EC 2.8.1.6), encoded by Mbar_A0838.
- ATP + Cobinamide + H+ <=> Adenosyl cobinamide + Inorganic triphosphate in the cytosol. Cobinamide adenyltransferase (EC 2.5.1.17), encoded by Mbar_A1365.
- S-Adenosyl-L-methionine + cobalt-precorrin 2 => S-Adenosyl-L-homocysteine + cobalt-precorrin 3 + H+ in the cytosol. precorrin-2 C20-methyltransferase (EC 2.1.1.151), encoded by Mbar_A0626.
- S-Adenosyl-L-methionine + cobalt-precorrin 3 => S-Adenosyl-L-homocysteine + cobalt-precorrin 4 in the cytosol. precorrin-3B C17-methyltransferase (EC 2.1.1.131), encoded by (Mbar_A0628 and MBd4270) and Mbar_A0629.
- cobalt-precorrin 6 + H+ + NADPH => cobalt-dihydro-precorrin 6 + NADP+ in the cytosol. precorrin-6A reductase (EC 1.3.1.54), no gene assigned.
- D-Ribulose 5-phosphate => 3,4-dihydroxy-2-butanone 4-phosphate + Formate + H+ in the cytosol. 3,4-Dihydroxy-2-butanone-4-phosphate synthase (EC 4.1.99.12), encoded by Mbar_A1524.
- 4-(1-D-Ribitylamino)-5-aminouracil + 3,4-dihydroxy-2-butanone 4-phosphate => 6,7-Dimethyl-8-(1-D-ribityl)lumazine + 2 H2O + Phosphate in the cytosol. riboflavin synthase (EC 2.5.1.78, 2.5.1.9), encoded by Mbar_A2082 and Mbar_A2081.
- 2 6,7-Dimethyl-8-(1-D-ribityl)lumazine => 4-(1-D-Ribitylamino)-5-aminouracil + Riboflavin in the cytosol. riboflavin synthase (EC 2.5.1.9), encoded by Mbar_A2082 and Mbar_A2081.
- Dimethylallyl diphosphate + Isopentenyl diphosphate => Geranyl diphosphate + Diphosphate in the cytosol. dimethylallyltranstransferase (EC 2.5.1.1), encoded by Mbar_A1417.
- Geranyl diphosphate + Isopentenyl diphosphate => Farnesyl diphosphate + Diphosphate in the cytosol. geranyltranstransferase (EC 2.5.1.10), encoded by Mbar_A1417 or Mbar_A1074 or Mbar_A2346 or Mbar_A0263.
- Dihydroneopterin monophosphate + H2O => Dihydroneopterin + Phosphate in the cytosol. Dihydroneopterin monophosphate dephosphorylase (EC 3.6.1, 3.6.1.-), no gene assigned.
- Oxidized glutathione + H+ + NADPH <=> 2 Reduced glutathione + NADP+ in the cytosol. glutathione oxidoreductase (EC 1.8.1.7), encoded by Mbar_A0570 or Mbar_A3561.
- 4-Methyl-5-(2-hydroxyethyl)-thiazole + ATP => 4-Methyl-5-(2-phosphoethyl)-thiazole + ADP + H+ in the cytosol. hydroxyethylthiazole kinase (EC 2.7.1.50), encoded by Mbar_A3319.
- 2-Methyl-4-amino-5-hydroxymethylpyrimidine diphosphate + 4-Methyl-5-(2-phosphoethyl)-thiazole + H+ => Diphosphate + Thiamin monophosphate in the cytosol. thiamine-phosphate diphosphorylase (EC 2.5.1.3), encoded by Mbar_A3318.
- 4-Amino-5-hydroxymethyl-2-methylpyrimidine + ATP => 4-Amino-2-methyl-5-phosphomethylpyrimidine + ADP + H+ in the cytosol. hydroxymethylpyrimidine kinase (ATP) (EC 2.7.1.49), encoded by Mbar_A3501.
- 4-Amino-2-methyl-5-phosphomethylpyrimidine + ATP => 2-Methyl-4-amino-5-hydroxymethylpyrimidine diphosphate + ADP in the cytosol. phosphomethylpyrimidine kinase (EC 2.7.4.7), encoded by Mbar_A3501.
- 6-hydroxymethyl dihydropterin + ATP => 6-hydroxymethyl-dihydropterin pyrophosphate + AMP + H+ in the cytosol. 6-hydroxymethyl-dihydropterin pyrophosphokinase (EC 2.7.6.3), no gene assigned.
- 4-Aminobenzoate + 6-hydroxymethyl-dihydropterin pyrophosphate => Dihydropteroate + Diphosphate in the cytosol. dihydropteroate synthase (EC 2.5.1.15), encoded by Mbar_A2459 or Mbar_A2314.
- 3-Methyl-2-oxobutanoate + H2O + 5,10-Methylenetetrahydrofolate => 2-Dehydropantoate + 5,6,7,8-Tetrahydrofolate in the cytosol. 3-methyl-2-oxobutanoate hydroxymethyltransferase (EC 2.1.2.11), no gene assigned.
- 2-Dehydropantoate + H+ + NADPH => NADP+ + (R)-Pantoate in the cytosol. 2-dehydropantoate 2-reductase (EC 1.1.1.169), no gene assigned.
- ATP + NAD+ => ADP + H+ + NADP+ in the cytosol. NAD kinase (EC 2.7.1.23), encoded by Mbar_A2191.
- ATP + Deamino-NAD+ + Ammonium => AMP + H+ + NAD+ + Diphosphate in the cytosol. NAD synthase (nh3) (EC 6.3.1.5, 6.3.5.1), encoded by Mbar_A0269 or Mbar_A2320.
- ATP + H+ + NMN => NAD+ + Diphosphate in the cytosol. nicotinamide-nucleotide adenylyltransferase (EC 2.7.7.1, 2.7.7.18), encoded by Mbar_A0256.
- 5-Amino-6-(5'-phosphoribitylamino)uracil + H2O => 4-(1-D-Ribitylamino)-5-aminouracil + Phosphate in the cytosol. pyrimidine phosphatase (EC 3.1.3.-, 3.1.3.104), no gene assigned.
- 2 5-Amino-4-oxopentanoate => 2 H2O + H+ + Porphobilinogen in the cytosol. porphobilinogen synthase (EC 4.2.1.24), encoded by Mbar_A1463.
- H2O + 4 Porphobilinogen => Hydroxymethylbilane + 4 Ammonium in the cytosol. hydroxymethylbilane synthase (EC 2.5.1.61, 4.3.1.8), encoded by Mbar_A1465.
- Hydroxymethylbilane => H2O + Uroporphyrinogen III in the cytosol. uroporphyrinogen-III synthase (EC 4.2.1.75), encoded by Mbar_A1792.
- 2 S-Adenosyl-L-methionine + Uroporphyrinogen III => 2 S-Adenosyl-L-homocysteine + dihydrosirohydrochlorin + H+ in the cytosol. uroporphyrinogen methyltransferase (EC 2.1.1.107), encoded by Mbar_A1461 and Mbar_A1791.
- dihydrosirohydrochlorin + NAD+ => H+ + NADH + sirohydrochlorin in the cytosol. sirohydrochlorin dehydrogenase (NAD) (EC 1.3.1.76), encoded by Mbar_A1461 and Mbar_A1791.
- Fe2+ + sirohydrochlorin => 3 H+ + Siroheme in the cytosol. sirohydrochlorin ferrochelatase (EC 4.99.1.4), encoded by Mbar_A1461 and Mbar_A1791.
- Dihydroxyacetone phosphate + Iminoaspartate => 2 H2O + Phosphate + Quinolinate in the cytosol. quinolinate synthase (EC 2.5.1.72), encoded by MBd0933 or Mbar_A1865.
- 2 H+ + 5-Phospho-alpha-D-ribose 1-diphosphate + Quinolinate => CO2 + Nicotinate D-ribonucleotide + Diphosphate in the cytosol. nicotinate-nucleotide diphosphorylase (carboxylating) (EC 2.4.2.19), encoded by Mbar_A1304 or Mbar_A1867.
- ATP + L-Cysteine + 1-deoxy-D-xylulose 5-phosphate + L-Tyrosine => 4-Hydroxy-benzyl alcohol + 4-Methyl-5-(2-phosphoethyl)-thiazole + L-Alanine + AMP + CO2 + H2O + H+ + Diphosphate in the cytosol. thiazole phosphate synthesis, encoded by Mbar_A1238 and Mbar_A0010.
- L-Alanine + H+ + Pimeloyl-CoA <=> 8-Amino-7-oxononanoate + CO2 + CoA in the cytosol. 8-amino-7-oxononanoate synthase (EC 2.3.1.47), no gene assigned.
- 8-Amino-7-oxononanoate + S-Adenosyl-L-methionine <=> S-Adenosyl-4-methylthio-2-oxobutanoate + 7,8-Diaminononanoate in the cytosol. adenosylmethionine-8-amino-7-oxononanoate transaminase (EC 2.6.1.62), no gene assigned.